Path2Models BMID000000142106: Porphyrin and chlorophyll metabolism
Organism: Lawsonia intracellularis N343
13 reactions and 10 genes.
The model assigns no subsystems; reactions are grouped by the KEGG pathway of their KEGG reaction, so a group may be only a fragment of its pathway. Arrows are two-way because the pipeline did not curate directions.

1. porphobilinogen:(4-[2-carboxyethyl]-3-[carboxymethyl]pyrrol-2-yl)methyltransferase (hydrolysing), EC 2.5.1.61, 4.2.1.24, 4.3.1.8
   H2O + 4 porphobilinogen(1-) <=> 4 NH4(+) + preuroporphyrinogen(8-)  (intracellular)
   Genes: hemC [LAW_01048]

2. Hydroxymethylbilane hydro-lyase(cyclizing), EC 4.2.1.75
   H2O + uroporphyrinogen III(8-) <=> preuroporphyrinogen(8-)  (intracellular)
   Genes: cobA [LAW_00116]

3. 5-aminolevulinate hydro-lyase (adding 5-aminolevulinate and cyclizing; porphobilinogen-forming), EC 4.2.1.24
   H(+) + 2 H2O + porphobilinogen(1-) <=> 2 5-aminolevulinate  (intracellular)
   Genes: hemB [LAW_00208]

4. (S)-4-Amino-5-oxopentanoate 4,5-aminomutase, EC 5.4.3.8
   5-aminolevulinate <=> (S)-4-amino-5-oxopentanoic acid zwitterion  (intracellular)
   Genes: hemL [LAW_00935]

5. L-glutamate-semialdehyde: NADP+ oxidoreductase(L-glutamyl-tRNA(Glu)-forming), EC 1.2.1.70
   H(+) + NADPH + L-glutamyl-tRNA(Glu) <=> (S)-4-amino-5-oxopentanoic acid zwitterion + NADP(+) + tRNA(Glu)  (intracellular)
   Genes: hemA [LAW_00333]

6. L-glutamate:tRNA(Glu) ligase (AMP-forming), EC 6.1.1.17, 6.1.1.24
   ATP + L-glutamate + tRNA(Glu) <=> diphosphate(3-) + AMP + L-glutamyl-tRNA(Glu)  (intracellular)
   Genes: gltX [LAW_00476]

7. S-Adenosyl-L-methionine:uroporphyrin-III C-methyltransferase, EC 4.99.1.4
   H(+) + 2 H(+) + siroheme <=> Fe(2+) + sirohydrochlorin  (intracellular)
   Genes: LAW_RS01775 [LAW_00331]

8. S-Adenosyl-L-methionine:uroporphyrin-III C-methyltransferase, EC 1.3.1.76, 2.1.1.107
   H(+) + NADH(2-) + sirohydrochlorin <=> NAD(+) + dihydrosirohydrochlorin  (intracellular)
   Genes: LAW_RS01775 [LAW_00331]

9. S-adenosyl-L-methionine:uroporphyrin-III C-methyltransferase, EC 2.1.1.107
   H(+) + 2 S-adenosyl-L-homocysteine + dihydrosirohydrochlorin <=> 2 S-adenosyl-L-methionine + uroporphyrinogen III(8-)  (intracellular)
   Genes: cobA [LAW_00116]

10. coproporphyrinogen-III:S-adenosyl-L-methionine oxidoreductase(decarboxylating), EC 1.3.99.22
   2 CO(2) + 2 5'-deoxyadenosine + protoporphyrinogen(2-) + 2 L-methionine zwitterion <=> 2 S-adenosyl-L-methionine + coproporphyrinogen III(4-)  (intracellular)
   Genes: hemW [LAW_00847]

11. Coproporphyrinogen:oxygen oxidoreductase(decarboxylating), EC 1.3.3.3
   2 H(+) + dioxygen + coproporphyrinogen III(4-) <=> 2 CO(2) + 2 H2O + protoporphyrinogen(2-)  (intracellular)
   Genes: hemW [LAW_00847]

12. sirohydrochlorin cobalt-lyase, EC 4.99.1.3
   H(+) + cobalt-sirohydrochlorin <=> Co(2+) + sirohydrochlorin  (intracellular)
   Genes: LAW_RS05840 [LAW_01107]

13. hydrogenobyrinic-acid-a,c-diamide:cobalt cobalt-ligase (ADP-forming), EC 6.6.1.2
   H2O + ATP + Co(2+) + hydrogenobyrinate a,c-diamide <=> 3 H(+) + ADP + phosphate + cob(II)yrinic acid a,c diamide(4-)  (intracellular)
   Genes: LAW_RS01035 [LAW_00188]

Genes: hemW, cobA, hemC, hemB, hemL, hemA, gltX, LAW_RS01775, LAW_RS05840, LAW_RS01035